SRR22360822_bin.23 (ParkinsonLab/Chicken_microbiome): L-glutamine biosynthesis I
Organism: an organism or community that the file does not name
3 reactions and 1 gene.

reaction | equation | compartment | EC | gene rule | PMID
rxn00187_c0: L-Glutamate:ammonia ligase (ADP-forming) | NH3 + ATP + L-Glutamate -> Phosphate + H+ + ADP + L-Glutamine | cytosol | 6.3.1.2 | k141_116384_4193_5383 | -
rxn31278_c0: glutamine synthetase, putative | NH3 + ATP + Undecaprenyl-diphospho-N-acetylmuramoyl-(N-acetylglucosamine)-L-alanyl-D-glutamyl-L-lysyl-D-alanyl-D-alanine -> Phosphate + H+ + ADP + Undecaprenyl-diphospho-N-acetylmuramoyl-(N-acetylglucosamine)-L-alanyl-D-glutaminyl-L-lysyl-D-alanyl-D-alanine | cytosol | 6.3.1.2 | k141_116384_4193_5383 | -
rxn31279_c0: glutamine synthetase, putative | NH3 + ATP + Undecaprenyl-diphospho-N-acetylmuramoyl--N-acetylglucosamine-L-ala-D-glu-meso-2-6-diaminopimeloyl-D-ala-D-ala -> Phosphate + H+ + ADP + Undecaprenyl-diphospho-N-acetylmuramoyl-(N-acetylglucosamine)-L-alanyl-D-glutaminyl-meso-2,6-diaminopimeloyl-D-alanyl-D-alanine | cytosol | 6.3.1.2 | k141_116384_4193_5383 | -